1127696.149 (emmamglass/ProbioticsAndWomensHealth): Thiamine metabolism
Organism: Porphyromonas catoniae F0037
7 reactions and 7 genes.
The model file names no subsystems; reactions are grouped by the subsystem or pathway that their identifiers have in BiGG, VMH, KEGG or MetaCyc, so a group may be only a fragment of its pathway.
Gene identifiers with a prefix, such as pdt:Prede_1751, appear to be sequence matches in KEGG and can belong to other species.

- Toxopyrimidine + ATP <-> ADP + H+ + 4-Amino-5-phosphomethyl-2-methylpyrimidine in the cytosol. Hydroxymethylpyrimidine Kinase (Phosphorylating) (EC 2.7.1.49), encoded by pdt:Prede_1751.
- 4-Amino-5-phosphomethyl-2-methylpyrimidine + ATP <-> 4-Amino-2-methyl-5-diphosphomethylpyrimidine + ADP in the cytosol. Hydroxymethylpyrimidine Phosphokinase (EC 2.7.4.7), encoded by pdt:Prede_1751.
- Pyruvate + H+ + Glyceraldehyde3-phosphate -> CO2 + 1-deoxy-D-xylulose5-phosphate in the cytosol. 1-Deoxy-D-Xylulose-5-Phosphate Synthase (EC 2.2.1.7), encoded by pgn:PGN_2081.
- Thiamin + ATP <-> AMP + TPP + H+ in the cytosol. Thiamine Pyrophosphokinase (EC 2.7.6.2), encoded by pgi:PG_1897.
- H2O + TPP <-> Phosphate + H+ + Thiamine phosphate in the cytosol. Thiamin Diphosphate Phosphohydrolase (EC 3.6.1.15), encoded by pgi:PG_1900 or psuu:Psuf_007680.
- Thiamine phosphate + ATP -> ADP + TPP in the cytosol. ATP:thiamin-phosphate phosphotransferase (EC 2.7.4.16), encoded by pgi:PG_0637.
- H2O + Thiamine phosphate -> Phosphate + H+ + Thiamin in the cytosol. Rxnqt-4191.D (EC 3.1.3.-, 3.1.3.100, 3.1.3.2), encoded by pgi:PG_1900 or llm:llmg_1854 or psuu:Psuf_007680.

Genes: pgi:PG_1897, pdt:Prede_1751, pgi:PG_0637, pgi:PG_1900, llm:llmg_1854, psuu:Psuf_007680, pgn:PGN_2081